AGORA2 Methyloversatilis universalis FAM5: Purine catabolism
Organism: Methyloversatilis universalis FAM5
4 reactions and 5 genes.
Reactions are grouped by the subsystem they have in other AGORA2 strains.

1. 5aizc decarboxylase, EC 4.1.1.21
   5-amino-1-(5-phospho-D-ribosyl)imidazole-4-carboxylate + H+ -> 5-amino-1-(5-phospho-D-ribosyl)imidazole + CO2  (cytoplasm)
   Genes: (g.3.peg.3360 and g.3.peg.3077) or g.3.peg.3360 or g.3.peg.3077
   MetaNetX MNXR81638

2. adenosine hydrolase, EC 3.2.2.8
   Adenosine + H2O -> Adenine + D-ribose  (cytoplasm)
   Genes: g.3.peg.2550
   MetaNetX MNXR68287

3. 5-Nucleotidase (IMP), EC 3.1.3.5, 3.1.3.99
   H2O + IMP -> Inosine + phosphate  (cytoplasm)
   Genes: g.3.peg.1981
   Rhea 27721; KEGG R01126; MetaNetX MNXR102030

4. Xanthine phosphoribosyltransferase, reversible, EC 2.4.2.22, 2.4.2.8
   Diphosphate + Xanthosine 5-phosphate <-> 5-Phospho-alpha-D-ribose 1-diphosphate + Xanthine  (cytoplasm)
   Genes: g.3.peg.222
   MetaNetX MNXR70076

Genes: g.3.peg.3360, g.3.peg.3077, g.3.peg.2550, g.3.peg.1981, g.3.peg.222